AGORA2 Staphylococcus aureus M0340, a genome-scale metabolic model of Staphylococcus aureus M0340: subsystems with one or two reactions

1. Salicylate hydroxylase (EC 1.14.13.1)
   1-Hydroxy-2-naphthoate + 2 H+ + NADH + O2 -> 1,2-Naphthalenediol + CO2 + H2O + NAD+  (cytosol)
   Genes: SYQ_RS04685
2. salicylate,NADH:oxygen oxidoreductase (1-hydroxylating, decarboxylating), EC 1.14.13.1
   H+ + NADH + O2 + Salicylic acid, o-Hydroxybenzoic acid -> Catechol + CO2 + H2O + NAD+  (cytosol)
   Genes: SYQ_RS04685
Subsystem: Polycyclic aromatic hydrocarbon degradation

1. 4-oxalocrotonate tautomerase, EC 5.3.2.6
   2-Hydroxymuconate <-> 4-Oxalocrotonate  (cytosol)
   Genes: SYQ_RS14070
Subsystem: Benzoate degradation

1. 4-Nitrophenyl phosphate phosphohydrolase, EC 3.1.3.1, 3.1.3.2, 3.1.3.41
   4-nitrophenyl phosphate(2-) + H2O -> H+ + phosphate + 4-Hydroxynitrobenzene, p-Nitrophenol  (cytosol)
   Genes: SYQ_RS06490
2. Acylamide aminohydrolase, EC 3.5.1.4
   Benzamide + H2O -> benzoate + Ammonium  (cytosol)
   Genes: SYQ_RS18070
Subsystem: Aminobenzoate degradation

1. D-arabino-3-Hexulose 6-phosphate formaldehyde-lyase, EC 4.1.2.43
   formaldehyde + D-ribulose 5-phosphate(2-) <-> D-arabino-6-Phospho-hex-3-ulose  (cytosol)
   Genes: SYQ_RS09860
2. 6-phospho-3-hexuloisomerase, EC 5.3.1.27
   D-arabino-6-Phospho-hex-3-ulose <-> D-Fructose 6-phosphate  (cytosol)
   Genes: SYQ_RS09865
Subsystem: Methane metabolism

1. Cytochrome Cbb3 oxidase (Ubiquinol), EC 1.10.3.10
   4 H+ [cytosol] + 0.5 O2 [cytosol] + Ubiquinol-8 [cytosol] -> H2O [cytosol] + 4 H+ [extracellular space] + Ubiquinone-8 [cytosol]
   Genes: 1157024.3.1663_10.peg or 1157024.3.1664_9.peg or 1157024.3.1665_11.peg or 1157024.3.1666_12.peg
2. Inorganic Diphosphatase, EC 3.6.1.1
   H2O + Diphosphate -> H+ + 2 phosphate  (cytosol)
   Genes: SYQ_RS17520
Subsystem: Oxidative phosphorylation

1. glutamyl-tRNA reductase, EC 1.2.1.70
   L-Glutamyl-tRNA(Glu) + H+ + NADPH -> L-Glutamate 1-semialdehyde + NADP+ + tRNA (Glu)  (cytosol)
   Genes: SYQ_RS15965
2. Glutamyl-tRNA synthetase, EC 6.1.1.17
   ATP + L-glutamate + tRNA (Glu) -> AMP + L-Glutamyl-tRNA(Glu) + Diphosphate  (cytosol)
   Genes: SYQ_RS09650
Subsystem: tRNA Charging

1. Carboxylic Acid Dissociation, EC 4.2.1.1
   CO2 + H2O <-> H+ + Bicarbonate  (cytosol)
Subsystem: Miscellaneous

1. Cystathionine Gamma-Lyase, EC 4.4.1.1
   H2O + selenomethionine <-> 2-Oxobutanoate + Methaneselenol + Ammonium  (cytosol)
   Genes: 1157024.3.1122.peg
Subsystem: Selenoamino acid metabolism

1. isochorismatase, EC 3.3.2.1
   H2O + Isochorismate -> 2,3-Dihydro-2,3-dihydroxybenzoate + Pyruvate  (cytosol)
   Genes: SYQ_RS06590
Subsystem: Biosynthesis of siderophore group nonribosomal peptides

1. nitric oxide dioxygenase, EC 1.14.12.17
   NADH + 2 Nitric oxide + 2 O2 -> H+ + NAD+ + 2 Nitrate  (cytosol)
   Genes: 1157024.3.892_87.peg
2. nitric oxide dioxygenase, EC 1.14.12.17
   NADPH + 2 Nitric oxide + 2 O2 -> H+ + NADP+ + 2 Nitrate  (cytosol)
   Genes: 1157024.3.892_87.peg
Subsystem: Nitrogen metabolism

1. RE1944, EC 2.3.1.65
   ATP + Lipoate <-> lipoyl-AMP(1-) + Diphosphate  (cytosol)
   Genes: SYQ_RS11940 or SYQ_RS08520
Subsystem: Lipoate metabolism

1. sulfite reductase (NADPH2), EC 1.8.1.2
   5 H+ + 3 NADPH + Sulfite -> 3 H2O + Hydrogen sulfide + 3 NADP+  (cytosol)
   Genes: 1157024.3.585_15.peg
2. Thioredoxin reductase (EC 1.8.1.9)
   H+ + NADPH + Oxidized thioredoxin <-> NADP+ + Reduced thioredoxin  (cytosol)
   Genes: SYQ_RS14700 or SYQ_RS10930 or SYQ_RS05045
Subsystem: Sulfur metabolism

1. Peptide-methionine thioredoxin-disulfide S-oxidoreductase
   H2O + Peptide-L-methionine + Oxidized thioredoxin <-> Peptide-L-methionine (R)-S-oxide + Reduced thioredoxin  (cytosol)
   Genes: SYQ_RS14395
Subsystem: Others